SRR9222313.asm1 (Gibbons-Lab/2021_microbiome_course_data): Mannan Metabolism
Organism: an organism or community that the file does not name
7 reactions and 1 gene.
The model file names no subsystems; reactions are grouped by the subsystem or pathway that their identifiers have in BiGG, VMH, KEGG or MetaCyc, so a group may be only a fragment of its pathway.

reaction | equation | compartment | EC | gene rule | PMID
GALMAN4: Hydrolysis of galactomannan | Galactomannan(n=4 repeat units mannose, alpha-1,4 man) + 3 H2O → D-Galactose + 3 D-Mannose | cytosol | - | k141_18_103 | -
GALMAN6: Hydrolysis of galactomannan | Galactomannan(n=6 repeat units mannose, alpha-1,4 man) + 5 H2O → 2 D-Galactose + 4 D-Mannose | cytosol | - | k141_18_103 | -
GLCMAN4: Hydrolysis of glucomannan | Glucomannan (n=4 repeat units, glc beta-1,4 man) + 3 H2O → D-Glucose + 3 D-Mannose | cytosol | - | k141_18_103 | -
GLCMAN6: Hydrolysis of glucomannan | Glucomannan (n=6 repeat units, glc beta-1,4 man) + 5 H2O → 2 D-Glucose + 4 D-Mannose | cytosol | - | k141_18_103 | -
MANA3: Mannase | H2O + Mannotetraose → D-Mannose + Mannotriose (beta-1,4) | cytosol | - | k141_18_103 | -
MANA2: Mannase | H2O + Mannotriose (beta-1,4) → D-Mannose + Mannobiose (beta-1,4) | cytosol | - | k141_18_103 | -
MANA1: Mannase | H2O + Mannobiose (beta-1,4) → 2 D-Mannose | cytosol | - | k141_18_103 | -